One subsystem of 1359155.3 (emmamglass/Bacterial_Pathogens_GENRE_Database), a genome-scale metabolic model of Anaplasma phagocytophilum str. ApWI1: 9 reactions and 8 genes.
The model file names no subsystems; reactions are grouped by the subsystem or pathway that their identifiers have in BiGG, VMH, KEGG or MetaCyc, so a group may be only a fragment of its pathway.
The model names genes by KEGG entries, such as aph:APH_0037. These are probably homologs, not this organism's own genes.

1. 5-Amino-6-(5-Phosphoribitylamino)Uracil:Nadp+ 1'-Oxidoreductase, EC 1.1.1.193
   5-Amino-6--5-phosphoribitylaminouracil + NADP <-> NADPH + H+ + 5-Amino-6--5-phosphoribosylaminouracil  (cytosol)
   Genes: aph:APH_0037

2. 3,4-Dihydroxy-2-butanone 4-phosphate synthase, EC 4.1.99.12
   D-Ribulose5-phosphate -> Formate + H+ + 3-4-dihydroxy-2-butanone4-phosphate  (cytosol)
   Genes: aph:APH_1332

3. 5-amino-6-(D-ribitylamino)uracil butanedionetransferase, EC 2.5.1.78
   4--1-D-Ribitylamino-5-aminouracil + 3-4-dihydroxy-2-butanone4-phosphate -> 6-7-Dimethyl-8--1-D-ribityllumazine + 2 H2O + Phosphate + H+  (cytosol)
   Genes: aph:APH_0539

4. 6,7-Dimethyl-8-(1-D-ribityl)lumazine:6,7-dimethyl-8-(1-D-ribityl), EC 2.5.1.9
   H+ + 2 6-7-Dimethyl-8--1-D-ribityllumazine -> Riboflavin + 4--1-D-Ribitylamino-5-aminouracil  (cytosol)
   Genes: aph:APH_0106

5. ATP:riboflavin 5'-phosphotransferase, EC 2.7.1.26
   ATP + Riboflavin <-> ADP + FMN  (cytosol)
   Genes: sbr:SY1_23010 or aph:APH_1161

6. ATP:FMN adenylyltransferase, EC 2.7.7.2
   ATP + FMN -> FAD + PPi  (cytosol)
   Genes: sbr:SY1_23010 or aph:APH_1161

7. GTP 7,8-8,9-dihydrolase (diphosphate-forming), EC 3.5.4.25
   3 H2O + GTP -> PPi + Formate + 3 H+ + 2,5-Diamino-6-(5'-phosphoribosylamino)-4-pyrimidineone  (cytosol)
   Genes: aph:APH_1314 or apy:YYU_06100

8. 2,5-Diamino-6-hydroxy-4-(5-phosphoribosylamino)-pyrimidine 2-aminohydrolase, EC 3.5.4.26
   2,5-Diamino-6-(5'-phosphoribosylamino)-4-pyrimidineone + H2O + H+ -> 5-Amino-6--5-phosphoribosylaminouracil + NH3  (cytosol)
   Genes: aph:APH_0037

9. 5-amino-6-(5-phosphoribitylamino)uracil phosphatase, EC 3.1.3.-, 3.1.3.104
   H2O + 5-Amino-6--5-phosphoribitylaminouracil -> Phosphate + 4--1-D-Ribitylamino-5-aminouracil  (cytosol)

Subsystem: Riboflavin metabolism